One subsystem of . (ModelSEED/MicrobiomeNotebooks), a genome-scale metabolic model of an organism or community that the file does not name: 38 reactions and 16 genes.
The model file names no subsystems; reactions are grouped by the subsystem or pathway that their identifiers have in BiGG, VMH, KEGG or MetaCyc, so a group may be only a fragment of its pathway.

- (R)-3-Hydroxyoctanoyl-[acyl-carrier protein] ⇌ H2O + (2E)-Octenoyl-[acp] in the cytosol. (3R)-3-Hydroxybutanoyl-[acyl-carrier-protein] hydro-lyase (EC 2.3.1.85, 2.3.1.86, 4.2.1.58), encoded by KBDCAC_16460.
- NADH + H+ + (2E)-Octenoyl-[acp] → NAD + Octanoyl-ACP in the cytosol. Octanoyl-[acyl-carrier protein]:malonyl-CoA C-acyltransferase(decarboxylating, oxoacyl- and enoyl-reducing) (EC 1.3.1.9, 2.3.1.86), encoded by KBDCAC_16485.
- H2O + Octanoyl-ACP → H+ + octanoate + ACP in the cytosol. fatty-acyl-ACP hydrolase (EC 3.1.2.-, 3.1.2.14), encoded by KBDCAC_13265.
- CoA + H+ + hexadecanoyl-acp ⇌ Palmitoyl-CoA + ACP in the cytosol. [Acyl-carrier-protein] acetyltransferase, encoded by KBDCAC_16480.
- H+ + Malonyl-CoA + ACP ⇌ CoA + Malonyl-acyl-carrierprotein- in the cytosol. Malonyl-CoA:[acyl-carrier-protein] S-malonyltransferase (EC 2.3.1.39, 2.3.1.85, 2.3.1.86), encoded by KBDCAC_16480 and (KBDCAC_08910 or KBDCAC_09085 or KBDCAC_16490).
- Butyryl-ACP + Malonyl-acyl-carrierprotein- → CO2 + 3-Oxohexanoyl-[acp] + ACP in the cytosol. butyryl-[acyl-carrier protein]:malonyl-[acyl-carrier-protein] C-acyltransferase (decarboxylating) (EC 2.3.1.179, 2.3.1.180, 2.3.1.41), encoded by KBDCAC_16495 or KBDCAC_16470.
- NADP + D-3-Hydroxyhexanoyl-[acp] ⇌ NADPH + 3-Oxohexanoyl-[acp] in the cytosol. (3R)-3-Hydroxyhexanoyl-[acyl-carrier-protein]:NADP+ oxidoreductase (EC 1.1.1.100, 2.3.1.85, 2.3.1.86), encoded by KBDCAC_16475 or KBDCAC_16475 or KBDCAC_03780 or KBDCAC_16230.
- Acetyl-CoA + ACP ⇌ CoA + Acetyl-ACP in the cytosol. acetyl-CoA:[acyl-carrier-protein] S-acetyltransferase (EC 2.3.1.179, 2.3.1.180, 2.3.1.38), encoded by KBDCAC_08910 or KBDCAC_09085 or KBDCAC_16490.
- Malonyl-acyl-carrierprotein- + Acetyl-ACP → CO2 + Acetoacetyl-ACP + ACP in the cytosol. Acyl-[acyl-carrier-protein]:malonyl-[acyl-carrier-protein] C-acyltransferase (decarboxylating) (EC 2.3.1.179, 2.3.1.180, 2.3.1.41), encoded by KBDCAC_16495 or KBDCAC_16470.
- NADP + (R)-3-Hydroxybutanoyl-[acyl-carrier protein] ⇌ NADPH + Acetoacetyl-ACP in the cytosol. (3R)-3-Hydroxybutanoyl-[acyl-carrier protein]:NADP+ oxidoreductase (EC 1.1.1.100, 2.3.1.85, 2.3.1.86), encoded by KBDCAC_16475 or KBDCAC_16475 or KBDCAC_03780 or KBDCAC_16230.
- H+ + Hexanoyl-ACP + Malonyl-acyl-carrierprotein- → CO2 + 3-oxooctanoyl-acp + ACP in the cytosol. hexanoyl-[acyl-carrier protein]:malonyl-[acyl-carrier-protein] C-acyltransferase (decarboxylating) (EC 2.3.1.179, 2.3.1.180, 2.3.1.41), encoded by KBDCAC_16495 or KBDCAC_16470.
- NADP + (R)-3-Hydroxyoctanoyl-[acyl-carrier protein] ⇌ NADPH + H+ + 3-oxooctanoyl-acp in the cytosol. (3R)-3-Hydroxyoctanoyl-[acyl-carrier-protein]:NADP+ oxidoreductase (EC 1.1.1.100, 2.3.1.85, 2.3.1.86), encoded by KBDCAC_16475 or KBDCAC_16475 or KBDCAC_03780 or KBDCAC_16230.
- Acetyl-CoA + Malonyl-acyl-carrierprotein- → CoA + CO2 + Acetoacetyl-ACP in the cytosol. FabH (EC 2.3.1.180), encoded by KBDCAC_16495.
- Decanoyl-ACP + Malonyl-acyl-carrierprotein- → CO2 + 3-oxododecanoyl-acp + ACP in the cytosol. Decanoyl-[acyl-carrier protein]:malonyl-[acyl-carrier-protein] C-acyltransferase (decarboxylating) (EC 2.3.1.179, 2.3.1.180, 2.3.1.41), encoded by KBDCAC_16495 or KBDCAC_16470.
- NADP + D-3-Hydroxydodecanoyl-[acp] ⇌ NADPH + 3-oxododecanoyl-acp in the cytosol. (3R)-3-Hydroxydodecanoyl-[acyl-carrier-protein]:NADP+ oxidoreductase (EC 1.1.1.100, 2.3.1.85, 2.3.1.86), encoded by KBDCAC_16475 or KBDCAC_16475 or KBDCAC_03780 or KBDCAC_16230.
- Dodecanoyl-ACP + Malonyl-acyl-carrierprotein- → CO2 + 3-oxotetradecanoyl-acp + ACP in the cytosol. dodecanoyl-[acyl-carrier-protein]:malonyl-[acyl-carrier-protein] C-acyltransferase (decarboxylating) (EC 2.3.1.179, 2.3.1.180, 2.3.1.41), encoded by KBDCAC_16495 or KBDCAC_16470.
- NADP + HMA ⇌ NADPH + 3-oxotetradecanoyl-acp in the cytosol. (3R)-3-Hydroxytetradecanoyl-[acyl-carrier-protein]:NADP+ oxidoreductase (EC 1.1.1.100, 2.3.1.85, 2.3.1.86), encoded by KBDCAC_16475 or KBDCAC_16475 or KBDCAC_03780 or KBDCAC_16230.
- Myristoyl-ACP + Malonyl-acyl-carrierprotein- → CO2 + 3-oxohexadecanoyl-acp + ACP in the cytosol. Tetradecanoyl-[acyl-carrier protein]:malonyl-[acyl-carrier-protein] C-acyltransferase (decarboxylating) (EC 2.3.1.179, 2.3.1.180, 2.3.1.41), encoded by KBDCAC_16495 or KBDCAC_16470.
- NADP + R-3-hydroxypalmitoyl-acyl-carrierprotein- ⇌ NADPH + 3-oxohexadecanoyl-acp in the cytosol. (3R)-3-Hydroxypalmitoyl-[acyl-carrier-protein]:NADP+ oxidoreductase (EC 1.1.1.100, 2.3.1.85, 2.3.1.86), encoded by KBDCAC_16475 or KBDCAC_16475 or KBDCAC_03780 or KBDCAC_16230.
- Octanoyl-ACP + Malonyl-acyl-carrierprotein- → CO2 + 3-oxodecanoyl-acp + ACP in the cytosol. Octanoyl-[acyl-carrier protein]:malonyl-[acyl-carrier-protein] C-acyltransferase (decarboxylating) (EC 2.3.1.179, 2.3.1.180, 2.3.1.41), encoded by KBDCAC_16495 or KBDCAC_16470.
- NADP + (R)-3-Hydroxydecanoyl-[acyl-carrier protein] ⇌ NADPH + H+ + 3-oxodecanoyl-acp in the cytosol. (3R)-3-Hydroxydecanoyl-[acyl-carrier-protein]:NADP+ oxidoreductase (EC 1.1.1.100, 2.3.1.85, 2.3.1.86), encoded by KBDCAC_16475 or KBDCAC_16475 or KBDCAC_03780 or KBDCAC_16230.
- (R)-3-Hydroxybutanoyl-[acyl-carrier protein] ⇌ H2O + But-2-enoyl-[acyl-carrier protein] in the cytosol. (3R)-3-Hydroxybutanoyl-[acyl-carrier-protein] hydro-lyase (EC 4.2.1.58), encoded by KBDCAC_16460.
- NADH + 2 H+ + But-2-enoyl-[acyl-carrier protein] → NAD + Butyryl-ACP in the cytosol. Butyryl-[acyl-carrier protein]:malonyl-CoA C-acyltransferase(decarboxylating, oxoacyl- and enoyl-reducing) (EC 1.3.1.9, 2.3.1.86), encoded by KBDCAC_16485.
- HMA ⇌ H2O + (2E)-Tetradecenoyl-[acp] in the cytosol. (3R)-3-Hydroxypalmitoyl-[acyl-carrier-protein] hydro-lyase (EC 2.3.1.85, 2.3.1.86, 4.2.1.59), encoded by KBDCAC_16460.
- NADH + 2 H+ + (2E)-Tetradecenoyl-[acp] → NAD + Myristoyl-ACP in the cytosol. Tetradecanoyl-[acyl-carrier protein]:malonyl-CoA C-acyltransferase(decarboxylating, oxoacyl- and enoyl-reducing) (EC 1.3.1.9, 2.3.1.86), encoded by KBDCAC_16485.
- D-3-Hydroxyhexanoyl-[acp] ⇌ H2O + (2E)-Hexenoyl-[acp] in the cytosol. (3R)-3-Hydroxybutanoyl-[acyl-carrier-protein] hydro-lyase (EC 2.3.1.85, 2.3.1.86, 4.2.1.58), encoded by KBDCAC_16460.
- NADH + H+ + (2E)-Hexenoyl-[acp] → NAD + Hexanoyl-ACP in the cytosol. Hexanoyl-[acyl-carrier protein]:malonyl-CoA C-acyltransferase(decarboxylating, oxoacyl- and enoyl-reducing) (EC 1.3.1.9, 2.3.1.86), encoded by KBDCAC_16485.
- D-3-Hydroxydodecanoyl-[acp] ⇌ H2O + (2E)-Dodecenoyl-[acp] in the cytosol. (3R)-3-Hydroxybutanoyl-[acyl-carrier-protein] hydro-lyase (EC 2.3.1.85, 2.3.1.86, 4.2.1.58), encoded by KBDCAC_16460.
- NADH + 2 H+ + (2E)-Dodecenoyl-[acp] → NAD + Dodecanoyl-ACP in the cytosol. Dodecanoyl-[acyl-carrier protein]:malonyl-CoA C-acyltransferase(decarboxylating, oxoacyl- and enoyl-reducing) (EC 1.3.1.9, 2.3.1.86), encoded by KBDCAC_16485.
- H2O + Dodecanoyl-ACP → H+ + ddca + ACP in the cytosol. Dodecanoyl-[acyl-carrier-protein] hydrolase (EC 3.1.2.14, 3.1.2.21), encoded by KBDCAC_13265.
- ATP + Acetyl-CoA + H2CO3 → ADP + Phosphate + H+ + Malonyl-CoA in the cytosol. Acetyl-CoA:carbon-dioxide ligase (ADP-forming) (EC 6.4.1.2), encoded by KBDCAC_10050 or KBDCAC_10060 or KBDCAC_16450 or KBDCAC_10060.
- R-3-hydroxypalmitoyl-acyl-carrierprotein- ⇌ H2O + (2E)-Hexadecenoyl-[acp] in the cytosol. (3R)-3-Hydroxypalmitoyl-[acyl-carrier-protein] hydro-lyase (EC 2.3.1.85, 2.3.1.86, 4.2.1.61), encoded by KBDCAC_16460.
- NADH + H+ + (2E)-Hexadecenoyl-[acp] → NAD + hexadecanoyl-acp in the cytosol. Hexadecanoyl-[acyl-carrier protein]:malonyl-CoA C-acyltransferase(decarboxylating, oxoacyl- and enoyl-reducing) (EC 1.3.1.9, 2.3.1.86), encoded by KBDCAC_16485.
- H2O + hexadecanoyl-acp → Palmitate + ACP in the cytosol. Oleoyl-[acyl-carrier-protein] hydrolase (EC 2.3.1.85, 3.1.2.14), encoded by KBDCAC_13265.
- ATP + CoA + Palmitate → PPi + AMP + H+ + Palmitoyl-CoA in the cytosol. Palmitate:CoA ligase (AMP-forming) (EC 6.2.1.3), encoded by KBDCAC_08615.
- (R)-3-Hydroxydecanoyl-[acyl-carrier protein] ⇌ H2O + H+ + (2E)-Decenoyl-[acp] in the cytosol. (3R)-3-Hydroxybutanoyl-[acyl-carrier-protein] hydro-lyase (EC 2.3.1.85, 2.3.1.86, 4.2.1.58), encoded by KBDCAC_16460.
- NADH + 2 H+ + (2E)-Decenoyl-[acp] → NAD + Decanoyl-ACP in the cytosol. Decanoyl-[acyl-carrier protein]:malonyl-CoA C-acyltransferase(decarboxylating, oxoacyl- and enoyl-reducing) (EC 1.3.1.9, 2.3.1.86), encoded by KBDCAC_16485.
- H2O + Decanoyl-ACP → H+ + Decanoate + ACP in the cytosol. fatty-acyl-ACP hydrolase (EC 3.1.2.-, 3.1.2.14), encoded by KBDCAC_13265.

Genes: KBDCAC_16460, KBDCAC_16495, KBDCAC_16470, KBDCAC_16485, KBDCAC_16480, KBDCAC_16475, KBDCAC_03780, KBDCAC_16230, KBDCAC_13265, KBDCAC_08910, KBDCAC_09085, KBDCAC_16490, KBDCAC_08615, KBDCAC_10050, KBDCAC_10060, KBDCAC_16450

Subsystem: Fatty acid biosynthesis